One subsystem of 33010.11 (emmamglass/PATHGENN), a genome-scale metabolic model of Cutibacterium avidum: 3 reactions and 3 genes.
The model file names no subsystems; reactions are grouped by the subsystem or pathway that their identifiers have in BiGG, VMH, KEGG or MetaCyc, so a group may be only a fragment of its pathway.
Identifiers like fnu:FN1424 are KEGG genes, often of other species, which seem to stand in for this genome's matching genes.

1. Acyl-Coa Oxidase, EC 1.3.3.6
   Hexanoyl-CoA + O2 => (2E)-Hexenoyl-CoA + H2O2  (cytosol)
   Genes: fnu:FN1424 or cdo:CDOO_09020 or doe:DENOEST_0759

2. Acyl-Coa Oxidase, EC 1.3.3.6
   Myristoyl-CoA + O2 => H2O2 + (2E)-Tetradecenoyl-CoA  (cytosol)
   Genes: cdo:CDOO_09020

3. Acyl-Coa Oxidase, EC 1.3.3.6
   O2 + Palmitoyl-CoA => H2O2 + (2E)-Hexadecenoyl-CoA  (cytosol)
   Genes: cdo:CDOO_09020

Genes: fnu:FN1424, cdo:CDOO_09020, doe:DENOEST_0759

Subsystem: fatty acid beta-oxidation II (peroxisome)